One subsystem of Lactobacillus aviarius strain UMNLAv5 (Tjmoutinho/Lactobacillus), a genome-scale metabolic model of Ligilactobacillus aviarius: 4 reactions and 3 genes.
The model file names no subsystems; reactions are grouped by the subsystem or pathway that their identifiers have in BiGG, VMH, KEGG or MetaCyc, so a group may be only a fragment of its pathway.

- H2O + 5-Methylthioadenosine <-> Adenine + 5-Methylthio-D-ribose in the cytosol. Methylthioadenosine methylthioribohydrolase (EC 3.2.2.16, 3.2.2.9), encoded by 1606__SBML_DOT2SBML_DOT__peg_._1332 and 1606__SBML_DOT2SBML_DOT__peg_._1332.
- H2O + S-Adenosyl-homocysteine <-> Adenine + S-Ribosylhomocysteine in the cytosol. S-Adenosyl-L-homocysteine homocysteinylribohydrolase (EC 3.2.2.9), encoded by 1606__SBML_DOT2SBML_DOT__peg_._1332 and 1606__SBML_DOT2SBML_DOT__peg_._1332.
- H2O + ATP + L-Methionine -> Phosphate + PPi + S-Adenosyl-L-methionine + H+ in the cytosol. ATP:L-methionine S-adenosyltransferase (EC 2.5.1.6), encoded by 1606__SBML_DOT2SBML_DOT__peg_._541.
- NAD + 3-Mercaptolactate <-> NADH + H+ + Mercaptopyruvate in the cytosol. 3-Mercaptolactate:NAD+ oxidoreductase (EC 1.1.1.27), encoded by 1606__SBML_DOT2SBML_DOT__peg_._22.

Subsystem: Cysteine and methionine metabolism